# D-Amino acid metabolism - Streptomyces sp. Sge12
KEGG pathway stsg00470
Organism: Streptomyces sp. Sge12 (Prokaryotes > Bacteria > Actinomycetota > Streptomyces)
The steps and any description are KEGG's general ones. This genome's genes are matched to them by orthology.
Only part of this genome's gene assignments is listed here.
Class: Metabolism > Metabolism of other amino acids

## Reactions
meso-2,6-Diaminoheptanedioate => L-Lysine. meso-2,6-Diaminoheptanedioate <=> L-Lysine + CO2 (R00451, EC 4.1.1.20). Catalysed by diaminopimelate decarboxylase: B6R96_21545.
